One subsystem of 658085.0 (lanl/friendlyNets), a genome-scale metabolic model of Lachnospiraceae bacterium 5_1_57FAA: 15 reactions and 18 genes.
The model file names no subsystems; reactions are grouped by the subsystem or pathway that their identifiers have in BiGG, VMH, KEGG or MetaCyc, so a group may be only a fragment of its pathway.

1. acetyl-CoA:L-serine O-acetyltransferase, EC 2.3.1.30
   Acetyl-CoA + L-Serine -> CoA + O-Acetyl-L-serine  (cytosol)
   Genes: EGN39608.1

2. O3-acetyl-L-serine:hydrogen-sulfide 2-amino-2-carboxyethyltransferase, EC 2.5.1.47, 2.5.1.65
   H2S + O-Acetyl-L-serine -> Acetate + L-Cysteine  (cytosol)
   Genes: EGN36066.1 or EGN35385.1

3. L-Cysteine:2-oxoglutarate aminotransferase, EC 2.6.1.1, 2.6.1.3
   2-Oxoglutarate + L-Cysteine <-> Mercaptopyruvate + L-Glutamate  (cytosol)
   Genes: EGN31639.1 or EGN30561.1 or EGN39599.1 or EGN33999.1

4. O-Succinyl-L-homoserine succinate-lyase (adding cysteine), EC 2.5.1.48, 4.2.99.9
   L-Cysteine + O-Succinyl-L-homoserine <-> (2R)-2-azaniumyl-4-{[(2R)-2-azaniumyl-2-carboxylatoethyl]sulfanyl}butanoate + Succinate + H+  (cytosol)
   Genes: EGN30337.1 or EGN36067.1

5. Methylthioadenosine methylthioribohydrolase, EC 3.2.2.16, 3.2.2.9
   5-Methylthioadenosine + H2O <-> Adenine + 5-Methylthio-D-ribose  (cytosol)
   Genes: (EGN30839.1 or EGN32713.1) and (EGN30839.1 or EGN32713.1)

6. S-Adenosyl-L-homocysteine homocysteinylribohydrolase, EC 3.2.2.9
   H2O + S-Adenosyl-homocysteine <-> Adenine + S-Ribosylhomocysteine  (cytosol)
   Genes: EGN30839.1 or EGN32713.1

7. ATP:S5-methyl-5-thio-D-ribose 1-phosphotransferase, EC 2.7.1.100
   ATP + 5-Methylthio-D-ribose -> ADP + H+ + methylthioribose-1-phosphate  (cytosol)
   Genes: EGN34094.1

8. 5-Methylthio-5-deoxy-D-ribose-1-phosphate ketol-isomerase, EC 5.3.1.23
   methylthioribose-1-phosphate <-> methylthioribulose-1-phosphate  (cytosol)
   Genes: EGN34093.1

9. O-acetyl-L-homoserine acetate-lyase (L-homocysteine forming)
   O-Acetyl-L-homoserine + H2S2O3 + trdrd -> Acetate + H+ + Sulfite + Homocysteine + trdox  (cytosol)
   Genes: EGN30337.1 or EGN36067.1

10. 5-Methyltetrahydrofolate:L-homocysteine S-methyltransferase, EC 2.1.1.13
   Homocysteine + 5-Methyltetrahydrofolate <-> L-Methionine + Tetrahydrofolate  (cytosol)
   Genes: EGN30633.1 or EGN30632.1

11. ATP:L-methionine S-adenosyltransferase, EC 2.5.1.6
   H2O + ATP + L-Methionine -> Phosphate + PPi + S-Adenosyl-L-methionine + H+  (cytosol)
   Genes: EGN31624.1 or EGN33907.1

12. O-acetyl-L-homoserine:hydrogen sulfide S-(3-amino-3-carboxypropyl)transferase, EC 2.5.1.49, 4.2.99.10
   H2S + O-Acetyl-L-homoserine -> Acetate + Homocysteine  (cytosol)
   Genes: EGN30337.1 or EGN36067.1

13. Succinyl-CoA:L-homoserine O-succinyltransferase, EC 2.3.1.46
   Succinyl-CoA + L-Homoserine -> CoA + O-Succinyl-L-homoserine  (cytosol)
   Genes: EGN34566.1

14. O4-succinyl-L-homoserine:hydrogen sulfide S-(3-amino-3-carboxypropyl)transferase, EC 2.5.1.-, 2.5.1.48
   O-Succinyl-L-homoserine + H2S -> Succinate + Homocysteine  (cytosol)
   Genes: EGN30337.1 or EGN36067.1

15. S-Adenosyl-L-homocysteine hydrolase, EC 3.3.1.1
   H2O + S-Adenosyl-homocysteine -> Homocysteine + Adenosine  (cytosol)

Genes: EGN39608.1, EGN30839.1, EGN32713.1, EGN36066.1, EGN35385.1, EGN34093.1, EGN30337.1, EGN36067.1, EGN31624.1, EGN33907.1, EGN31639.1, EGN30561.1, EGN39599.1, EGN33999.1, EGN34094.1, EGN30633.1, EGN30632.1, EGN34566.1

Subsystem: Cysteine and methionine metabolism